# Cardiolipin Biosynthesis CL(16:1(11Z)/16:1(11Z)/16:1(11Z)/24:1(11Z)) (SMP0011784, PW012642)

Organism: Saccharomyces cerevisiae
Category: Metabolic

## Description
The biosynthesis of cardiolipin (CL) begins in the endoplasmic reticulum. Glycerone phosphate interacts with an NADPH resulting in the release of NADP and glycerol 3-phosphate. Glycerol 3-phosphate reacts with glycerol-3-phosphate O-acyltransferase resulting in the release of 1-acyl-sn-glycerol 3-phosphate (lysophosphatidic acid or LysoPA). The resulting compound reacts with an acyl-CoA via lysophosphatidate acyltransferase, resulting in the release of a phosphatidic acid (PA or 1,2-diacyl-sn-glycerol 3-phosphate). Phosphatidic acid is transported to the mitochondrial outer membrane. Once in, it gets transported into the mitochondrial inner membrane. The phosphatidic acid reacts with cytidine triphosphate through a phosphatidate cytidyltransferase resulting in the release of a CDP-diacylglycerol (CDP-DG). The resulting compound reacts with a glycerol 3-phosphate through a CDP-diacylglycerol-glycerol-3-phosphate 3-phosphatidyltransferase resulting in the release of cytidine monophosphate and phosphatidylglycerophosphate (PGP). PGP reacts with phosphatidylglycerophosphatase GEP4 resulting in the release of phosphatidylglycerol (PG). PG reacts with a CDP-DG through a cardiolipin synthase resulting in the release of CL and cytidine monophosphate. Cardiolipin remodelling begins with the removal of an acyl chain to form 1-monolysocardiolipin (1-MLCL) via the lipase Cld1p. This is followed by the enzyme Taz1p transferring an acyl chain from a phospholipid (e.g. phosphatidylcholine) to reform cardiolipin.

## Reactions and transport
1. Hydrogen Ion + Glycerone phosphate + NADPH => NADP + Glycerol 3-phosphate
2. (2E)-Hexadecenoyl-CoA + Glycerol 3-phosphate => Coenzyme A + 1-palmitoylglycerol 3-phosphate; catalyst: Glycerol-3-phosphate O-acyltransferase (GPT2, SCT1)
3. Palmityl-CoA + 1-palmitoylglycerol 3-phosphate => Coenzyme A + PA(16:1(11Z)/16:1(11Z)); catalyst: oleoyl-CoA: lysophosphatidate acyltransferase (LOA1, ALE1, TGL4, SLC1, TGL5)
4. Transport: PA(16:1(11Z)/16:1(11Z)) [Mitochondrial Outer Membrane] => PA(16:1(11Z)/16:1(11Z)) [Inner Membrane]; transporter: Ups1/Mdm35p heterodimer (UPS1, MDM35)
5. Transport: PA(16:1(11Z)/16:1(11Z)) [Endoplasmic Reticulum] => PA(16:1(11Z)/16:1(11Z)) [Mitochondrial Outer Membrane]; transporter: ERMES COMPLEX (MMM1, MDM12, MDM10, MDM34)
6. Cytidine triphosphate + Hydrogen Ion + PA(16:1(11Z)/16:1(11Z)) => CDP-DG(16:1(11Z)/16:1(11Z)) + Pyrophosphate; catalyst: Phosphatidate cytidylyltransferase (CDS1, TAM41); EC 2.7.7.41
7. CDP-DG(16:1(11Z)/16:1(11Z)) + Glycerol 3-phosphate => Cytidine monophosphate + Hydrogen Ion + PGP(16:1(11Z)/16:1(11Z)); catalyst: CDP-diacylglycerol--glycerol-3-phosphate 3-phosphatidyltransferase (PGS1); EC 2.7.8.5
8. Water + PGP(16:1(11Z)/16:1(11Z)) => PG(16:1(11Z)/16:1(11Z)) + Phosphate; catalyst: Phosphatidylglycerophosphatase GEP4, mitochondrial (GEP4); EC 3.1.3.27
9. PG(16:1(11Z)/16:1(11Z)) + CDP-DG(16:1(11Z)/24:1(11Z)) => Cytidine monophosphate + Hydrogen Ion + CL(16:1(11Z)/16:1(11Z)/16:1(11Z)/24:1(11Z)); catalyst: Cardiolipin synthase (CMP-forming) (CRD1); EC 2.7.8.41
10. CL(16:1(11Z)/16:1(11Z)/16:1(11Z)/24:1(11Z)) => CL(16:1(11Z)/16:1(11Z)/16:1(11Z)/24:1(11Z)) (the change is not specified)
11. CL(16:1(11Z)/16:1(11Z)/16:1(11Z)/24:1(11Z)) => 1-MLCL(0:0/16:0/16:0/16:0); catalyst: lipase Cldp1 (CENPK1137D_3078)
12. 1-MLCL(0:0/16:0/16:0/16:0) => 2-MLCL(16:0/16:0/16:0/0:0)
13. 2-MLCL(16:0/16:0/16:0/0:0) => 2-MLCL(16:0/16:0/16:0/0:0) (the change is not specified)
14. 2-MLCL(16:0/16:0/16:0/0:0) => CL(16:1(11Z)/16:1(11Z)/16:1(11Z)/24:1(11Z)); catalyst: transacylase Taz1p (CENPK1137D_1833)

## Proteins
Glycerol-3-phosphate O-acyltransferase 2 (GPT2, P36148); Glycerol-3-phosphate O-acyltransferase 1 (SCT1, P32784); acyl-CoA:lyso-phospholipid acyltransferase (ALE1, Q08548); Probable 1-acyl-sn-glycerol-3-phosphate acyltransferase (SLC1, P33333); Lipase 4 (TGL4, P36165); Lysophosphatidic acid:oleoyl-CoA acyltransferase 1 (LOA1, Q06508); Lipase 5 (TGL5, Q12043); CDP-diacylglycerol--glycerol-3-phosphate 3-phosphatidyltransferase (PGS1, P25578); Phosphatidate cytidylyltransferase, mitochondrial (TAM41, P53230); Phosphatidylglycerophosphatase GEP4, mitochondrial (GEP4, P38812); Protein UPS1, mitochondrial (UPS1, Q05776); Mitochondrial distribution and morphology protein 34 (MDM34, P53083); Phosphatidate cytidylyltransferase (CDS1, P38221); Mitochondrial distribution and morphology protein 35 (MDM35, O60200); Maintenance of mitochondrial morphology protein 1 (MMM1, P41800); Mitochondrial distribution and morphology protein 10 (MDM10, P18409); Mitochondrial distribution and morphology protein 12 (MDM12, Q92328); Cardiolipin synthase (CMP-forming) (CRD1, Q07560); lipase Cldp1 (CENPK1137D_3078, N1P9W4); transacylase Taz1p (CENPK1137D_1833, N1NWI7)

## Metabolites
(2E)-Hexadecenoyl-CoA; 1-MLCL(0:0/16:0/16:0/16:0); 1-palmitoylglycerol 3-phosphate; 2-MLCL(16:0/16:0/16:0/0:0); CDP-DG(16:1(11Z)/16:1(11Z)); CDP-DG(16:1(11Z)/24:1(11Z)); CL(16:1(11Z)/16:1(11Z)/16:1(11Z)/24:1(11Z)); Coenzyme A; Cytidine monophosphate; Cytidine triphosphate; Glycerol 3-phosphate; Glycerone phosphate; Hydrogen Ion; NADP; NADPH; PA(16:1(11Z)/16:1(11Z)); PG(16:1(11Z)/16:1(11Z)); PGP(16:1(11Z)/16:1(11Z)); Palmityl-CoA; Phosphate; Pyrophosphate; Water

## References
PMID 24184646